EMBL GEMs Alistipes senegalensis JC50: Lipopolysaccharide Biosynthesis / Recycling
Organism: Alistipes senegalensis JC50
11 reactions and 11 genes.
The model file names no subsystems; reactions are grouped by the subsystem or pathway that their identifiers have in BiGG, VMH, KEGG or MetaCyc, so a group may be only a fragment of its pathway.

1. 3-deoxy -D-manno-octulosonic -acid 8-phosphate synthase (KDOPS), EC 2.5.1.55
   D-Arabinose 5-phosphate + H2O + Phosphoenolpyruvate -> 3-Deoxy-D-manno-octulosonate 8-phosphate + Phosphate  (cytosol)
   Genes: WP_019149697.1

2. 3-deoxy-manno-octulosonate-8-phosphatase (KDOPP), EC 3.1.3.45
   H2O + 3-Deoxy-D-manno-octulosonate 8-phosphate -> 3-Deoxy-D-manno-2-octulosonate + Phosphate  (cytosol)
   Genes: WP_019151839.1

3. 3-deoxy-manno-octulosonate cytidylyltransferase (KDOCT2), EC 2.7.7.38
   CTP + 3-Deoxy-D-manno-2-octulosonate -> CMP-3-deoxy-D-manno-octulosonate + Diphosphate  (cytosol)
   Genes: WP_019149696.1

4. 3-deoxy-D-manno-octulosonic acid transferase (MOAT), EC 2.4.99.12
   CMP-3-deoxy-D-manno-octulosonate + 2,3,2'3'-Tetrakis(beta-hydroxymyristoyl)-D-glucosaminyl-1,6-beta-D-glucosamine 1,4'-bisphosphate -> CMP + H+ + KDO-lipid IV(A)  (cytosol)
   Genes: WP_019151101.1

5. 3-deoxy-D-manno-octulosonic acid transferase (MOAT2), EC 2.4.99.13
   CMP-3-deoxy-D-manno-octulosonate + KDO-lipid IV(A) -> CMP + H+ + KDO(2)-lipid IV(A)  (cytosol)
   Genes: WP_019151101.1

6. UDP-N-acetylglucosamine acyltransferase (UAGAAT), EC 2.3.1.129
   (R)-3-Hydroxytetradecanoyl-[acyl-carrier protein] + UDP-N-acetyl-D-glucosamine <-> Acyl carrier protein + UDP-3-O-(3-hydroxytetradecanoyl)-N-acetylglucosamine  (cytosol)
   Genes: lpxA or (EXC72_RS11635 and lpxA)

7. UDP-3-O-acetylglucosamine deacetylase (UHGADA), EC 3.5.1.108
   H2O + UDP-3-O-(3-hydroxytetradecanoyl)-N-acetylglucosamine -> Acetate + UDP-3-O-(3-hydroxytetradecanoyl)-D-glucosamine  (cytosol)
   Genes: WP_019150976.1

8. UDP-3-O-(3-hydroxymyristoyl)glucosamine acyltransferase (U23GAAT), EC 2.3.1.191
   (R)-3-Hydroxytetradecanoyl-[acyl-carrier protein] + UDP-3-O-(3-hydroxytetradecanoyl)-D-glucosamine -> Acyl carrier protein + H+ + UDP-2,3-bis(3-hydroxytetradecanoyl)glucosamine  (cytosol)
   Genes: WP_026076642.1

9. Lipid A disaccaride synthase (LPADSS), EC 2.4.1.182
   2,3-Bis(3-hydroxytetradecanoyl)-beta-D-glucosaminyl 1-phosphate + UDP-2,3-bis(3-hydroxytetradecanoyl)glucosamine -> H+ + Lipid A Disaccharide + UDP  (cytosol)
   Genes: WP_019152051.1

10. Tetraacyldisaccharide 4'kinase (TDSK), EC 2.7.1.130
   ATP + Lipid A Disaccharide -> ADP + H+ + 2,3,2'3'-Tetrakis(beta-hydroxymyristoyl)-D-glucosaminyl-1,6-beta-D-glucosamine 1,4'-bisphosphate  (cytosol)
   Genes: lpxK

11. UDP-sugar hydrolase (USHD), EC 3.6.1.54
   H2O + UDP-2,3-bis(3-hydroxytetradecanoyl)glucosamine -> 2 H+ + 2,3-Bis(3-hydroxytetradecanoyl)-beta-D-glucosaminyl 1-phosphate + UMP  (cytosol)
   Genes: WP_019149473.1

Genes: WP_019149696.1, WP_019151839.1, WP_019149697.1, WP_019152051.1, WP_019151101.1, lpxK, WP_026076642.1, lpxA, EXC72_RS11635, WP_019150976.1, WP_019149473.1